One subsystem of Gut microbiome atlas model msp_1221, a genome-scale metabolic model of [Mycoplasma] sp. CAG:776 (metagenomic species pangenome msp_1221): 3 reactions.
The model file names no subsystems; reactions are grouped by the subsystem or pathway that their identifiers have in BiGG, VMH, KEGG or MetaCyc, so a group may be only a fragment of its pathway.

1. ATP:pyridoxal 5'-phosphotransferase, EC 2.7.1.35
   ATP + Pyridoxal → ADP + Pyridoxal phosphate  (cytosol)

2. Pyridoxine:NADP+ 4-oxidoreductase, EC 1.1.1.65
   NADPH + H+ + Pyridoxal → NADP + Pyridoxol  (cytosol)

3. O-Phospho-4-hydroxy-L-threonine phospho-lyase (adding water), EC 4.2.3.1
   H2O + 4-(Phosphonooxy)-threonine → Phosphate + H+ + 4-Hydroxy-L-threonine  (cytosol)

Subsystem: Vitamin B6 metabolism